KBase model GCF_001051995.2: Pantothenate and CoA biosynthesis
Organism: Thauera humireducens
12 reactions and 11 genes.
The model file names no subsystems; reactions are grouped by the subsystem or pathway that their identifiers have in BiGG, VMH, KEGG or MetaCyc, so a group may be only a fragment of its pathway.

reaction | equation | compartment | EC | gene rule | PMID
ATP:pantothenate 4'-phosphotransferase | ATP + PAN <-> ADP + H+ + 4-phosphopantothenate | cytosol | 2.7.1.33 | AC731_RS12510 | -
(R)-4'-Phosphopantothenate:L-cysteine ligase | CTP + L-Cysteine + 4-phosphopantothenate -> PPi + CMP + 2 H+ + (R)-4'-Phosphopantothenoyl-L-cysteine | cytosol | 6.3.2.5 | AC731_RS00075 | -
N-[(R)-4'-Phosphopantothenoyl]-L-cysteine carboxy-lyase | H+ + (R)-4'-Phosphopantothenoyl-L-cysteine -> CO2 + Phosphopantetheine | cytosol | 4.1.1.36 | AC731_RS00075 | -
ATP:pantetheine-4'-phosphate adenylyltransferase | ATP + Phosphopantetheine <-> PPi + Dephospho-CoA | cytosol | 2.7.7.3 | AC731_RS12305 | -
ATP:dephospho-CoA 3'-phosphotransferase | ATP + Dephospho-CoA -> ADP + CoA + H+ | cytosol | 2.7.1.24 | AC731_RS12525 | -
(R)-4'-Phosphopantothenate:L-cysteine ligase | ATP + L-Cysteine + 4-phosphopantothenate -> PPi + AMP + 2 H+ + (R)-4'-Phosphopantothenoyl-L-cysteine | cytosol | 6.3.2.5, 6.3.2.51 | AC731_RS00075 | -
(R)-Pantoate:NADP+ 2-oxidoreductase | NADP + Pantoate <-> NADPH + H+ + 2-Dehydropantoate | cytosol | 1.1.1.169 | (AC731_RS18735 and AC731_RS09300) or AC731_RS09710 | -
5,10-Methylenetetrahydrofolate:3-methyl-2-oxobutanoate hydroxymethyltransferase | H2O + 3-Methyl-2-oxobutanoate + 5-10-Methylenetetrahydrofolate <-> Tetrahydrofolate + 2-Dehydropantoate | cytosol | 2.1.2.11 | AC731_RS09250 | -
2,3-Dihydroxy-3-methylbutanoate:NADP+ oxidoreductase (isomerizing) | NADPH + H+ + ALCTT <-> NADP + 2,3-Dihydroxy-isovalerate | cytosol | 1.1.1.86 | AC731_RS18735 and AC731_RS09300 | -
2,3-Dihydroxy-3-methylbutanoate hydro-lyase | 2,3-Dihydroxy-isovalerate -> H2O + 3-Methyl-2-oxobutanoate | cytosol | 4.2.1.9 | AC731_RS12010 | -
[Acyl-carrier-protein] 4'-pantetheine-phosphohydrolase | H2O + ACP -> 2 H+ + Phosphopantetheine + apo-ACP | cytosol | 3.1.4.14 | AC731_RS19045 | -
CoA:apo-[acyl-carrier-protein] pantetheinephosphotransferase | CoA + apo-ACP <-> Adenosine 3-5-bisphosphate + ACP | cytosol | 2.7.8.-, 2.7.8.7 | AC731_RS06705 | -